SRR9220153.asm1 (Gibbons-Lab/2021_microbiome_course_data): Vitamins and Cofactor Biosynthesis
Organism: an organism or community that the file does not name
7 reactions and 6 genes.
The model file names no subsystems; reactions are grouped by the subsystem or pathway that their identifiers have in BiGG, VMH, KEGG or MetaCyc, so a group may be only a fragment of its pathway.

1. Adenosylcobinamide-phosphate synthase, EC 6.3.1.10
   Adenosyl-cobyric acid + D-1-Aminopropan-2-ol O-phosphate + ATP -> Adenosyl cobinamide phosphate + ADP + H+ + Phosphate  (cytosol)
   Genes: k141_18_33 or k141_202_70

2. Hydroxymethylpyrimidine kinase (CTP)
   4-Amino-5-hydroxymethyl-2-methylpyrimidine + CTP -> 4-Amino-2-methyl-5-phosphomethylpyrimidine + CDP + H+  (cytosol)
   Genes: k141_267_6

3. Hydroxymethylpyrimidine kinase (UTP)
   4-Amino-5-hydroxymethyl-2-methylpyrimidine + UTP -> 4-Amino-2-methyl-5-phosphomethylpyrimidine + H+ + UDP  (cytosol)
   Genes: k141_267_6

4. Hydroxymethylpyrimidine kinase (GTP)
   4-Amino-5-hydroxymethyl-2-methylpyrimidine + GTP -> 4-Amino-2-methyl-5-phosphomethylpyrimidine + GDP + H+  (cytosol)
   Genes: k141_267_6

5. 5,10-methylenetetrahydrofolate reductase (FADH2), EC 1.7.99.5
   Flavin adenine dinucleotide reduced + H+ + 5,10-Methylenetetrahydrofolate -> 5-Methyltetrahydrofolate + Flavin adenine dinucleotide oxidized  (cytosol)
   Genes: k141_43_10

6. Phosphopantothenate-cysteine ligase, EC 6.3.2.5
   D-4'-Phosphopantothenate + CTP + L-Cysteine -> N-((R)-4-Phosphopantothenoyl)-L-cysteine + CDP + H+ + Phosphate  (cytosol)
   Genes: k141_299_27

7. Protoporphyrinogen oxidase (anaerobic, menaquinone)
   3 Menaquinone 8 + Protoporphyrinogen IX -> 3 Menaquinol 8 + Protoporphyrin  (cytosol)
   Genes: k141_117_95

Genes: k141_18_33, k141_202_70, k141_267_6, k141_43_10, k141_299_27, k141_117_95